# Metabolic pathways - Kytococcus sedentarius (part 1 of 6)
KEGG pathway kse01100
Organism: Kytococcus sedentarius (Prokaryotes > Bacteria > Actinomycetota > Kytococcus)
Derived from the reference map by orthology, which does not show that the pathway is active here.
Only part of this genome's gene assignments is listed here.
Class: Pathway map

Pentose phosphate pathway (Pentose phosphate cycle) (module M00004, complete in this genome)
(1) beta-D-Glucose 6-phosphate <=> D-Glucono-1,5-lactone 6-phosphate. beta-D-Glucose 6-phosphate + NADP+ <=> D-Glucono-1,5-lactone 6-phosphate + NADPH + H+ (R02736, EC 1.1.1.363, 1.1.1.49). Catalysed by glucose-6-phosphate 1-dehydrogenase: Ksed_03930, Ksed_13180. Alternatively: beta-D-Glucose 6-phosphate + NAD+ <=> D-Glucono-1,5-lactone 6-phosphate + NADH + H+ (R10907, EC 1.1.1.363). Catalysed by glucose-6-phosphate 1-dehydrogenase: Ksed_03930, Ksed_13180.
(2) D-Glucono-1,5-lactone 6-phosphate <=> 6-Phospho-D-gluconate. D-Glucono-1,5-lactone 6-phosphate + H2O <=> 6-Phospho-D-gluconate (R02035, EC 3.1.1.31). Catalysed by 6-phosphogluconolactonase: Ksed_13160.
(3) 6-Phospho-D-gluconate <=> D-Ribulose 5-phosphate. 6-Phospho-D-gluconate + NADP+ <=> D-Ribulose 5-phosphate + CO2 + NADPH + H+ (R01528, EC 1.1.1.44). Catalysed by 6-phosphogluconate dehydrogenase: Ksed_00030. Alternatively: 6-Phospho-D-gluconate + NAD+ <=> D-Ribulose 5-phosphate + CO2 + NADH + H+ (R10221, EC 1.1.1.343). Catalysed by 6-phosphogluconate dehydrogenase: Ksed_00030.
(4) D-Ribulose 5-phosphate <=> D-Xylulose 5-phosphate (R01529, EC 5.1.3.1). Catalysed by ribulose-phosphate 3-epimerase: Ksed_12790.
(5) From the product of step 3: D-Ribulose 5-phosphate <=> D-Ribose 5-phosphate. D-Ribose 5-phosphate <=> D-Ribulose 5-phosphate (R01056, EC 5.3.1.6). Catalysed by ribose 5-phosphate isomerase B: Ksed_09040.
(6) D-Ribose 5-phosphate + D-Xylulose 5-phosphate <=> Sedoheptulose 7-phosphate + D-Glyceraldehyde 3-phosphate. Sedoheptulose 7-phosphate + D-Glyceraldehyde 3-phosphate <=> D-Ribose 5-phosphate + D-Xylulose 5-phosphate (R01641, EC 2.2.1.1). Catalysed by transketolase: Ksed_13210.
(7) Sedoheptulose 7-phosphate + D-Glyceraldehyde 3-phosphate <=> D-Erythrose 4-phosphate + D-Fructose 6-phosphate (R08575, EC 2.2.1.2). Catalysed by transaldolase: Ksed_13200.
(8) D-Erythrose 4-phosphate + D-Xylulose 5-phosphate <=> D-Fructose 6-phosphate + D-Glyceraldehyde 3-phosphate. D-Fructose 6-phosphate + D-Glyceraldehyde 3-phosphate <=> D-Erythrose 4-phosphate + D-Xylulose 5-phosphate (R01067, EC 2.2.1.1). Catalysed by transketolase: Ksed_13210.
(9) D-Fructose 6-phosphate <=> alpha-D-Glucose 6-phosphate. alpha-D-Glucose 6-phosphate <=> D-Fructose 6-phosphate (R13199, EC 5.3.1.9). Catalysed by glucose-6-phosphate isomerase: Ksed_13190; glucose/mannose-6-phosphate isomerase: Ksed_08570.
(10) alpha-D-Glucose 6-phosphate <=> beta-D-Glucose 6-phosphate (R02739, EC 5.1.3.15, 5.3.1.9). Catalysed by glucose-6-phosphate 1-epimerase: Ksed_23210; glucose-6-phosphate isomerase: Ksed_13190; glucose/mannose-6-phosphate isomerase: Ksed_08570.

Citrate cycle (TCA cycle, Krebs cycle) (module M00009, complete in this genome)
(1) Acetyl-CoA + Oxaloacetate <=> Citrate. Citrate + CoA <=> Acetyl-CoA + H2O + Oxaloacetate (R00351, EC 2.3.3.1). Catalysed by citrate synthase: Ksed_19470.
(2) Citrate <=> Isocitrate. Citrate <=> cis-Aconitate + H2O (R01325, EC 4.2.1.3). Catalysed by aconitate hydratase: Ksed_15750. Then: Isocitrate <=> cis-Aconitate + H2O (R01900, EC 4.2.1.3). Catalysed by aconitate hydratase: Ksed_15750. Alternatively: Citrate <=> Isocitrate (R01324, EC 4.2.1.3). Catalysed by aconitate hydratase: Ksed_15750.
(3) Isocitrate <=> 2-Oxoglutarate. Isocitrate + NADP+ <=> Oxalosuccinate + NADPH + H+ (R01899, EC 1.1.1.42). Catalysed by isocitrate dehydrogenase: Ksed_19690. Then: Oxalosuccinate <=> 2-Oxoglutarate + CO2 (R00268, EC 1.1.1.42). Catalysed by isocitrate dehydrogenase: Ksed_19690. Alternatively: Isocitrate + NADP+ <=> 2-Oxoglutarate + CO2 + NADPH + H+ (R00267, EC 1.1.1.42). Catalysed by isocitrate dehydrogenase: Ksed_19690.
(4) 2-Oxoglutarate + Enzyme N6-(lipoyl)lysine => [Dihydrolipoyllysine-residue succinyltransferase] S-succinyldihydrolipoyllysine. 2-Oxoglutarate + Thiamin diphosphate <=> 3-Carboxy-1-hydroxypropyl-ThPP + CO2 (R00621, EC 1.2.4.2). Catalysed by multifunctional 2-oxoglutarate metabolism enzyme: Ksed_18450. Then: 3-Carboxy-1-hydroxypropyl-ThPP + Enzyme N6-(lipoyl)lysine <=> [Dihydrolipoyllysine-residue succinyltransferase] S-succinyldihydrolipoyllysine + Thiamin diphosphate (R03316, EC 1.2.4.2). Catalysed by multifunctional 2-oxoglutarate metabolism enzyme: Ksed_18450. Alternatively: 2-Oxoglutarate + Enzyme N6-(lipoyl)lysine <=> [Dihydrolipoyllysine-residue succinyltransferase] S-succinyldihydrolipoyllysine + CO2 (R01700, EC 1.2.4.2). Catalysed by multifunctional 2-oxoglutarate metabolism enzyme: Ksed_18450.
(5) [Dihydrolipoyllysine-residue succinyltransferase] S-succinyldihydrolipoyllysine => Succinyl-CoA + Enzyme N6-(dihydrolipoyl)lysine. Succinyl-CoA + Enzyme N6-(dihydrolipoyl)lysine <=> CoA + [Dihydrolipoyllysine-residue succinyltransferase] S-succinyldihydrolipoyllysine (R02570, EC 2.3.1.61). Catalysed by multifunctional 2-oxoglutarate metabolism enzyme: Ksed_18450.
(6) Enzyme N6-(dihydrolipoyl)lysine <=> Enzyme N6-(lipoyl)lysine. Enzyme N6-(dihydrolipoyl)lysine + NAD+ <=> Enzyme N6-(lipoyl)lysine + NADH + H+ (R07618, EC 1.8.1.4). Catalysed by dihydrolipoyl dehydrogenase: Ksed_06120, Ksed_16340.
(7) Succinyl-CoA <=> Succinate. ATP + Succinate + CoA <=> ADP + Orthophosphate + Succinyl-CoA (R00405, EC 6.2.1.5). Catalysed by succinyl-CoA synthetase alpha subunit: Ksed_07740; succinyl-CoA synthetase beta subunit: Ksed_07730.
(8) Succinate <=> Fumarate. Quinone + Succinate <=> Hydroquinone + Fumarate (R02164, EC 1.3.5.1). Catalysed by succinate dehydrogenase flavoprotein subunit: Ksed_23330; succinate dehydrogenase iron-sulfur subunit: Ksed_23320; succinate dehydrogenase cytochrome b subunit: Ksed_23340.
(9) Fumarate <=> (S)-Malate. (S)-Malate <=> Fumarate + H2O (R01082, EC 4.2.1.2). Catalysed by fumarate hydratase, class II: Ksed_07330.
(10) (S)-Malate <=> Oxaloacetate. (S)-Malate + NAD+ <=> Oxaloacetate + NADH + H+ (R00342, EC 1.1.1.37). Catalysed by malate dehydrogenase: Ksed_07840.

De novo purine biosynthesis, PRPP + glutamine => IMP (module M00048, complete in this genome)
(1) 5-Phospho-alpha-D-ribose 1-diphosphate + L-Glutamine <=> 5-Phosphoribosylamine. 5-Phosphoribosylamine + Diphosphate + L-Glutamate <=> L-Glutamine + 5-Phospho-alpha-D-ribose 1-diphosphate + H2O (R01072, EC 2.4.2.14). Catalysed by amidophosphoribosyltransferase: Ksed_06050.
(2) 5-Phosphoribosylamine <=> 5'-Phosphoribosylglycinamide. ATP + 5-Phosphoribosylamine + Glycine <=> ADP + Orthophosphate + 5'-Phosphoribosylglycinamide (R04144, EC 6.3.4.13). Catalysed by phosphoribosylamine---glycine ligase: Ksed_05830.
(3) 5'-Phosphoribosylglycinamide <=> 5'-Phosphoribosyl-N-formylglycinamide. 10-Formyltetrahydrofolate + 5'-Phosphoribosylglycinamide <=> Tetrahydrofolate + 5'-Phosphoribosyl-N-formylglycinamide (R04325, EC 2.1.2.2). Catalysed by phosphoribosylglycinamide formyltransferase 1: Ksed_07800.
(4) 5'-Phosphoribosyl-N-formylglycinamide <=> 2-(Formamido)-N1-(5'-phosphoribosyl)acetamidine. ATP + 5'-Phosphoribosyl-N-formylglycinamide + L-Glutamine + H2O <=> ADP + Orthophosphate + 2-(Formamido)-N1-(5'-phosphoribosyl)acetamidine + L-Glutamate (R04463, EC 6.3.5.3). Catalysed by phosphoribosylformylglycinamidine synthase subunit PurS: Ksed_05920; phosphoribosylformylglycinamidine synthase subunit PurQ / glutaminase: Ksed_05930; phosphoribosylformylglycinamidine synthase subunit PurL: Ksed_05940.
(5) 2-(Formamido)-N1-(5'-phosphoribosyl)acetamidine <=> Aminoimidazole ribotide. ATP + 2-(Formamido)-N1-(5'-phosphoribosyl)acetamidine <=> ADP + Orthophosphate + Aminoimidazole ribotide (R04208, EC 6.3.3.1). Catalysed by phosphoribosylformylglycinamidine cyclo-ligase: Ksed_06060.
(6) Aminoimidazole ribotide <=> 5-Carboxyamino-1-(5-phospho-D-ribosyl)imidazole. ATP + Aminoimidazole ribotide + HCO3- <=> ADP + Orthophosphate + 5-Carboxyamino-1-(5-phospho-D-ribosyl)imidazole (R07404, EC 6.3.4.18). Catalysed by 5-(carboxyamino)imidazole ribonucleotide synthase: Ksed_08410.
(7) 5-Carboxyamino-1-(5-phospho-D-ribosyl)imidazole <=> 1-(5-Phospho-D-ribosyl)-5-amino-4-imidazolecarboxylate (R07405, EC 5.4.99.18). Catalysed by 5-(carboxyamino)imidazole ribonucleotide mutase: Ksed_08420.
(8) 1-(5-Phospho-D-ribosyl)-5-amino-4-imidazolecarboxylate <=> 1-(5'-Phosphoribosyl)-5-amino-4-(N-succinocarboxamide)-imidazole. ATP + 1-(5-Phospho-D-ribosyl)-5-amino-4-imidazolecarboxylate + L-Aspartate <=> ADP + Orthophosphate + 1-(5'-Phosphoribosyl)-5-amino-4-(N-succinocarboxamide)-imidazole (R04591, EC 6.3.2.6). Catalysed by phosphoribosylaminoimidazole-succinocarboxamide synthase: Ksed_05840.
(9) 1-(5'-Phosphoribosyl)-5-amino-4-(N-succinocarboxamide)-imidazole <=> 1-(5'-Phosphoribosyl)-5-amino-4-imidazolecarboxamide. 1-(5'-Phosphoribosyl)-5-amino-4-(N-succinocarboxamide)-imidazole <=> Fumarate + 1-(5'-Phosphoribosyl)-5-amino-4-imidazolecarboxamide (R04559, EC 4.3.2.2). Catalysed by adenylosuccinate lyase: Ksed_01820.
(10) 1-(5'-Phosphoribosyl)-5-amino-4-imidazolecarboxamide <=> 1-(5'-Phosphoribosyl)-5-formamido-4-imidazolecarboxamide. 10-Formyltetrahydrofolate + 1-(5'-Phosphoribosyl)-5-amino-4-imidazolecarboxamide <=> Tetrahydrofolate + 1-(5'-Phosphoribosyl)-5-formamido-4-imidazolecarboxamide (R04560, EC 2.1.2.3). Catalysed by phosphoribosylaminoimidazolecarboxamide formyltransferase / IMP cyclohydrolase: Ksed_07810.
(11) 1-(5'-Phosphoribosyl)-5-formamido-4-imidazolecarboxamide <=> IMP. IMP + H2O <=> 1-(5'-Phosphoribosyl)-5-formamido-4-imidazolecarboxamide (R01127, EC 3.5.4.10). Catalysed by phosphoribosylaminoimidazolecarboxamide formyltransferase / IMP cyclohydrolase: Ksed_07810.

Glycolysis (Embden-Meyerhof pathway), glucose => pyruvate (module M00001, complete in this genome)
(1) alpha-D-Glucose <=> alpha-D-Glucose 6-phosphate. ATP + alpha-D-Glucose <=> ADP + alpha-D-Glucose 6-phosphate (R01786, EC 2.7.1.2). Catalysed by glucokinase: Ksed_16120. Alternatively: Polyphosphate + alpha-D-Glucose <=> Polyphosphate + alpha-D-Glucose 6-phosphate (R02189, EC 2.7.1.63). Catalysed by polyphosphate glucokinase: Ksed_12150.
(2) alpha-D-Glucose 6-phosphate <=> D-Fructose 6-phosphate. Reaction R13199 (Ksed_13190, Ksed_08570), as in step 9 of module M00004.
(3) D-Fructose 6-phosphate <=> D-Fructose 1,6-bisphosphate. ATP + D-Fructose 6-phosphate <=> ADP + D-Fructose 1,6-bisphosphate (R00756, EC 2.7.1.11). Catalysed by ATP-dependent phosphofructokinase / diphosphate-dependent phosphofructokinase: Ksed_08980.
(4) D-Fructose 1,6-bisphosphate <=> Glycerone phosphate + D-Glyceraldehyde 3-phosphate (R01068, EC 4.1.2.13). Catalysed by fructose-bisphosphate aldolase, class II: Ksed_05650.
(5) Glycerone phosphate <=> D-Glyceraldehyde 3-phosphate. D-Glyceraldehyde 3-phosphate <=> Glycerone phosphate (R01015, EC 5.3.1.1). Catalysed by triosephosphate isomerase (TIM): Ksed_13130.
(6) D-Glyceraldehyde 3-phosphate <=> 3-Phospho-D-glyceroyl phosphate. D-Glyceraldehyde 3-phosphate + Orthophosphate + NAD+ <=> 3-Phospho-D-glyceroyl phosphate + NADH + H+ (R01061, EC 1.2.1.12). Catalysed by glyceraldehyde 3-phosphate dehydrogenase (phosphorylating): Ksed_10150, Ksed_13110.
(7) 3-Phospho-D-glyceroyl phosphate <=> 3-Phospho-D-glycerate. ATP + 3-Phospho-D-glycerate <=> ADP + 3-Phospho-D-glyceroyl phosphate (R01512, EC 2.7.2.3). Catalysed by phosphoglycerate kinase: Ksed_13120.
(8) 3-Phospho-D-glycerate <=> 2-Phospho-D-glycerate. 2-Phospho-D-glycerate <=> 3-Phospho-D-glycerate (R01518, EC 5.4.2.11). Catalysed by 2,3-bisphosphoglycerate-dependent phosphoglycerate mutase: Ksed_03670.
(9) 2-Phospho-D-glycerate <=> Phosphoenolpyruvate. 2-Phospho-D-glycerate <=> Phosphoenolpyruvate + H2O (R00658, EC 4.2.1.11). Catalysed by enolase 1/2/3: Ksed_07040.
(10) Phosphoenolpyruvate <=> Pyruvate. ATP + Pyruvate <=> ADP + Phosphoenolpyruvate (R00200, EC 2.7.1.40). Catalysed by pyruvate kinase: Ksed_12930.

Histidine biosynthesis, PRPP => histidine (module M00026, complete in this genome)
(1) 5-Phospho-alpha-D-ribose 1-diphosphate <=> 1-(5-Phospho-D-ribosyl)-ATP. 1-(5-Phospho-D-ribosyl)-ATP + Diphosphate <=> ATP + 5-Phospho-alpha-D-ribose 1-diphosphate (R01071, EC 2.4.2.17). Catalysed by ATP phosphoribosyltransferase: Ksed_09660.
(2) 1-(5-Phospho-D-ribosyl)-ATP <=> Phosphoribosyl-AMP. 1-(5-Phospho-D-ribosyl)-ATP + H2O <=> Phosphoribosyl-AMP + Diphosphate (R04035, EC 3.6.1.31). Catalysed by phosphoribosyl-AMP cyclohydrolase / phosphoribosyl-ATP pyrophosphohydrolase: Ksed_09730.
(3) Phosphoribosyl-AMP <=> 5-(5-Phospho-D-ribosylaminoformimino)-1-(5-phosphoribosyl)-imidazole-4-carboxamide. Phosphoribosyl-AMP + H2O <=> 5-(5-Phospho-D-ribosylaminoformimino)-1-(5-phosphoribosyl)-imidazole-4-carboxamide (R04037, EC 3.5.4.19). Catalysed by phosphoribosyl-AMP cyclohydrolase / phosphoribosyl-ATP pyrophosphohydrolase: Ksed_09730.
(4) 5-(5-Phospho-D-ribosylaminoformimino)-1-(5-phosphoribosyl)-imidazole-4-carboxamide <=> N-(5'-Phospho-D-1'-ribulosylformimino)-5-amino-1-(5''-phospho-D-ribosyl)-4-imidazolecarboxamide (R04640, EC 5.3.1.16). Catalysed by phosphoribosylformimino-5-aminoimidazole carboxamide ribotide isomerase: Ksed_09710; phosphoribosyl isomerase A: Ksed_12240.
(5) N-(5'-Phospho-D-1'-ribulosylformimino)-5-amino-1-(5''-phospho-D-ribosyl)-4-imidazolecarboxamide <=> D-erythro-1-(Imidazol-4-yl)glycerol 3-phosphate. N-(5'-Phospho-D-1'-ribulosylformimino)-5-amino-1-(5''-phospho-D-ribosyl)-4-imidazolecarboxamide + L-Glutamine <=> D-erythro-1-(Imidazol-4-yl)glycerol 3-phosphate + 1-(5'-Phosphoribosyl)-5-amino-4-imidazolecarboxamide + L-Glutamate (R04558, EC 4.3.2.10). Catalysed by imidazole glycerol-phosphate synthase subunit HisF: Ksed_09720; imidazole glycerol-phosphate synthase subunit HisH: Ksed_09700.
(6) D-erythro-1-(Imidazol-4-yl)glycerol 3-phosphate <=> 3-(Imidazol-4-yl)-2-oxopropyl phosphate. D-erythro-1-(Imidazol-4-yl)glycerol 3-phosphate <=> 3-(Imidazol-4-yl)-2-oxopropyl phosphate + H2O (R03457, EC 4.2.1.19). Catalysed by imidazoleglycerol-phosphate dehydratase / histidinol-phosphatase: Ksed_09690.
(7) 3-(Imidazol-4-yl)-2-oxopropyl phosphate <=> L-Histidinol phosphate. L-Histidinol phosphate + 2-Oxoglutarate <=> 3-(Imidazol-4-yl)-2-oxopropyl phosphate + L-Glutamate (R03243, EC 2.6.1.9). Catalysed by histidinol-phosphate aminotransferase: Ksed_02340, Ksed_09680.
(8) L-Histidinol phosphate <=> L-Histidinol. L-Histidinol phosphate + H2O <=> L-Histidinol + Orthophosphate (R03013, EC 3.1.3.15). Catalysed by imidazoleglycerol-phosphate dehydratase / histidinol-phosphatase: Ksed_09690.
(9) L-Histidinol <=> L-Histidinal. L-Histidinol + NAD+ <=> L-Histidinal + NADH + H+ (R03012, EC 1.1.1.23). Catalysed by histidinol dehydrogenase: Ksed_09670.
(10) L-Histidinal <=> L-Histidine. L-Histidinal + H2O + NAD+ <=> L-Histidine + NADH + H+ (R01163, EC 1.1.1.23). Catalysed by histidinol dehydrogenase: Ksed_09670.

C5 isoprenoid biosynthesis, non-mevalonate pathway (module M00096, complete in this genome)
(1) D-Glyceraldehyde 3-phosphate + Pyruvate <=> 1-Deoxy-D-xylulose 5-phosphate. Pyruvate + D-Glyceraldehyde 3-phosphate <=> 1-Deoxy-D-xylulose 5-phosphate + CO2 (R05636, EC 2.2.1.7). Catalysed by 1-deoxy-D-xylulose-5-phosphate synthase: Ksed_15720.
(2) 1-Deoxy-D-xylulose 5-phosphate <=> 2-C-Methyl-D-erythritol 4-phosphate. 2-C-Methyl-D-erythritol 4-phosphate + NADP+ <=> 1-Deoxy-D-xylulose 5-phosphate + NADPH + H+ (R05688, EC 1.1.1.267). Catalysed by 1-deoxy-D-xylulose-5-phosphate reductoisomerase: Ksed_11300.
(3) 2-C-Methyl-D-erythritol 4-phosphate <=> 4-(Cytidine 5'-diphospho)-2-C-methyl-D-erythritol. 2-C-Methyl-D-erythritol 4-phosphate + CTP <=> 4-(Cytidine 5'-diphospho)-2-C-methyl-D-erythritol + Diphosphate (R05633, EC 2.7.7.60). Catalysed by 2-C-methyl-D-erythritol 4-phosphate cytidylyltransferase / 2-C-methyl-D-erythritol 2,4-cyclodiphosphate synthase: Ksed_03730.
(4) 4-(Cytidine 5'-diphospho)-2-C-methyl-D-erythritol <=> 2-Phospho-4-(cytidine 5'-diphospho)-2-C-methyl-D-erythritol. 4-(Cytidine 5'-diphospho)-2-C-methyl-D-erythritol + ATP <=> 2-Phospho-4-(cytidine 5'-diphospho)-2-C-methyl-D-erythritol + ADP (R05634, EC 2.7.1.148). Catalysed by 4-diphosphocytidyl-2-C-methyl-D-erythritol kinase: Ksed_03400.
(5) 2-Phospho-4-(cytidine 5'-diphospho)-2-C-methyl-D-erythritol <=> 2-C-Methyl-D-erythritol 2,4-cyclodiphosphate. 2-Phospho-4-(cytidine 5'-diphospho)-2-C-methyl-D-erythritol <=> 2-C-Methyl-D-erythritol 2,4-cyclodiphosphate + CMP (R05637, EC 4.6.1.12). Catalysed by 2-C-methyl-D-erythritol 4-phosphate cytidylyltransferase / 2-C-methyl-D-erythritol 2,4-cyclodiphosphate synthase: Ksed_03730.
(6) 2-C-Methyl-D-erythritol 2,4-cyclodiphosphate <=> 1-Hydroxy-2-methyl-2-butenyl 4-diphosphate. 2-C-Methyl-D-erythritol 2,4-cyclodiphosphate + 2 Reduced ferredoxin <=> 1-Hydroxy-2-methyl-2-butenyl 4-diphosphate + H2O + 2 Oxidized ferredoxin (R08689, EC 1.17.7.1). Catalysed by (E)-4-hydroxy-3-methylbut-2-enyl-diphosphate synthase: Ksed_11320. Alternatively: 1-Hydroxy-2-methyl-2-butenyl 4-diphosphate + H2O + Oxidized flavodoxin <=> 2-C-Methyl-D-erythritol 2,4-cyclodiphosphate + Reduced flavodoxin (R10859, EC 1.17.7.3). Catalysed by (E)-4-hydroxy-3-methylbut-2-enyl-diphosphate synthase: Ksed_11320.
(7) 1-Hydroxy-2-methyl-2-butenyl 4-diphosphate <=> Isopentenyl diphosphate. 1-Hydroxy-2-methyl-2-butenyl 4-diphosphate + 2 Reduced ferredoxin + 2 H+ <=> Isopentenyl diphosphate + 2 Oxidized ferredoxin + H2O (R05884, EC 1.17.7.4). Catalysed by 4-hydroxy-3-methylbut-2-en-1-yl diphosphate reductase: Ksed_20400.
(8) Isopentenyl diphosphate <=> Dimethylallyl diphosphate (R01123, EC 5.3.3.2). Catalysed by isopentenyl-diphosphate Delta-isomerase: Ksed_13780.

Heme biosynthesis, bacteria, glutamyl-tRNA => coproporphyrin III => heme (module M00926, complete in this genome)
(1) L-Glutamyl-tRNA(Glu) <=> (S)-4-Amino-5-oxopentanoate. L-Glutamyl-tRNA(Glu) + NADPH + H+ <=> (S)-4-Amino-5-oxopentanoate + tRNA(Glu) + NADP+ (R04109, EC 1.2.1.70). Catalysed by glutamyl-tRNA reductase: Ksed_24410.
(2) (S)-4-Amino-5-oxopentanoate <=> 5-Aminolevulinate. 5-Aminolevulinate <=> (S)-4-Amino-5-oxopentanoate (R02272, EC 5.4.3.8). Catalysed by glutamate-1-semialdehyde 2,1-aminomutase: Ksed_24370.
(3) 5-Aminolevulinate <=> Porphobilinogen. 2 5-Aminolevulinate <=> Porphobilinogen + 2 H2O (R00036, EC 4.2.1.24). Catalysed by porphobilinogen synthase: Ksed_24380.
(4) Porphobilinogen <=> Hydroxymethylbilane. 4 Porphobilinogen + H2O <=> Hydroxymethylbilane + 4 Ammonia (R00084, EC 2.5.1.61). Catalysed by hydroxymethylbilane synthase: Ksed_24400.
(5) Hydroxymethylbilane <=> Uroporphyrinogen III. Hydroxymethylbilane <=> Uroporphyrinogen III + H2O (R03165, EC 4.2.1.75). Catalysed by uroporphyrinogen III methyltransferase / synthase: Ksed_24390.
(6) Uroporphyrinogen III <=> Coproporphyrinogen III. Uroporphyrinogen III <=> Coproporphyrinogen III + 4 CO2 (R03197, EC 4.1.1.37). Catalysed by uroporphyrinogen decarboxylase: Ksed_15670.
(7) Coproporphyrinogen III <=> Coproporphyrin III. Coproporphyrinogen III + 3 Oxygen <=> Coproporphyrin III + 3 Hydrogen peroxide (R04178, EC 1.3.3.15). Catalysed by protoporphyrinogen/coproporphyrinogen III oxidase: Ksed_15660.
(8) Coproporphyrin III <=> Fe-coproporphyrin III. Fe-coproporphyrin III + 2 H+ <=> Coproporphyrin III + Fe2+ (R11329, EC 4.99.1.9). Catalysed by protoporphyrin/coproporphyrin ferrochelatase: Ksed_15820.
(9) Fe-coproporphyrin III <=> Heme. Fe-coproporphyrin III + 2 Hydrogen peroxide <=> Heme + 2 CO2 + 4 H2O (R11522, EC 1.3.98.5). Catalysed by hydrogen peroxide-dependent heme synthase: Ksed_15650.

Deoxyribonucleotide biosynthesis, ADP/GDP/CDP/UDP => dATP/dGTP/dCTP/dUTP (module M00053, complete in this genome)
(1) ADP <=> dADP. dADP + Thioredoxin disulfide + H2O <=> Thioredoxin + ADP (R02017, EC 1.17.4.1). Catalysed by ribonucleoside-diphosphate reductase alpha chain: Ksed_17170, Ksed_21940; ribonucleoside-diphosphate reductase beta chain: Ksed_21930.
(2) dADP <=> dATP. ATP + dADP <=> ADP + dATP (R01137, EC 2.7.4.6). Catalysed by nucleoside-diphosphate kinase: Ksed_09190.
(3) New starting compound: GDP <=> dGDP. dGDP + Thioredoxin disulfide + H2O <=> GDP + Thioredoxin (R02019, EC 1.17.4.1). Catalysed by ribonucleoside-diphosphate reductase alpha chain: Ksed_17170, Ksed_21940; ribonucleoside-diphosphate reductase beta chain: Ksed_21930.
(4) dGDP <=> dGTP. ATP + dGDP <=> ADP + dGTP (R01857, EC 2.7.4.6). Catalysed by nucleoside-diphosphate kinase: Ksed_09190.
(5) New starting compound: CDP <=> dCDP. dCDP + Thioredoxin disulfide + H2O <=> Thioredoxin + CDP (R02024, EC 1.17.4.1). Catalysed by ribonucleoside-diphosphate reductase alpha chain: Ksed_17170, Ksed_21940; ribonucleoside-diphosphate reductase beta chain: Ksed_21930.
(6) dCDP <=> dCTP. ATP + dCDP <=> ADP + dCTP (R02326, EC 2.7.4.6). Catalysed by nucleoside-diphosphate kinase: Ksed_09190.
(7) New starting compound: UDP <=> dUDP. dUDP + Thioredoxin disulfide + H2O <=> Thioredoxin + UDP (R02018, EC 1.17.4.1). Catalysed by ribonucleoside-diphosphate reductase alpha chain: Ksed_17170, Ksed_21940; ribonucleoside-diphosphate reductase beta chain: Ksed_21930.
(8) dUDP <=> dUTP. ATP + dUDP <=> ADP + dUTP (R02331, EC 2.7.4.6). Catalysed by nucleoside-diphosphate kinase: Ksed_09190.

UDP-MurNAc biosynthesis, Fru-6P => UDP-MurNAc (module M00995, complete in this genome)
(1) D-Fructose 6-phosphate <=> D-Glucosamine 6-phosphate. L-Glutamine + D-Fructose 6-phosphate <=> L-Glutamate + D-Glucosamine 6-phosphate (R00768, EC 2.6.1.16). Catalysed by glutamine---fructose-6-phosphate transaminase (isomerizing): Ksed_07350, Ksed_16920.
(2) D-Glucosamine 6-phosphate <=> alpha-D-Glucosamine 1-phosphate. alpha-D-Glucosamine 1-phosphate <=> D-Glucosamine 6-phosphate (R02060, EC 5.4.2.10). Catalysed by phosphoglucosamine mutase: Ksed_20510.
(3) alpha-D-Glucosamine 1-phosphate <=> N-Acetyl-alpha-D-glucosamine 1-phosphate. Acetyl-CoA + alpha-D-Glucosamine 1-phosphate <=> CoA + N-Acetyl-alpha-D-glucosamine 1-phosphate (R05332, EC 2.3.1.157). Catalysed by bifunctional UDP-N-acetylglucosamine pyrophosphorylase / glucosamine-1-phosphate N-acetyltransferase: Ksed_03480.
(4) N-Acetyl-alpha-D-glucosamine 1-phosphate <=> UDP-N-acetyl-alpha-D-glucosamine. UTP + N-Acetyl-alpha-D-glucosamine 1-phosphate <=> Diphosphate + UDP-N-acetyl-alpha-D-glucosamine (R00416, EC 2.7.7.23). Catalysed by bifunctional UDP-N-acetylglucosamine pyrophosphorylase / glucosamine-1-phosphate N-acetyltransferase: Ksed_03480.
(5) UDP-N-acetyl-alpha-D-glucosamine <=> UDP-N-acetyl-3-(1-carboxyvinyl)-D-glucosamine. Phosphoenolpyruvate + UDP-N-acetyl-alpha-D-glucosamine <=> UDP-N-acetyl-3-(1-carboxyvinyl)-D-glucosamine + Orthophosphate (R00660, EC 2.5.1.7). Catalysed by UDP-N-acetylglucosamine 1-carboxyvinyltransferase: Ksed_15700.
(6) UDP-N-acetyl-3-(1-carboxyvinyl)-D-glucosamine <=> UDP-N-acetylmuramate. UDP-N-acetylmuramate + NAD+ <=> UDP-N-acetyl-3-(1-carboxyvinyl)-D-glucosamine + NADH + H+ (R03191, EC 1.3.1.98). Catalysed by UDP-N-acetylmuramate dehydrogenase: Ksed_21170. Alternatively: UDP-N-acetylmuramate + NADP+ <=> UDP-N-acetyl-3-(1-carboxyvinyl)-D-glucosamine + NADPH + H+ (R03192, EC 1.3.1.98). Catalysed by UDP-N-acetylmuramate dehydrogenase: Ksed_21170.

Threonine biosynthesis, aspartate => homoserine => threonine (module M00018, complete in this genome)
(1) L-Aspartate <=> 4-Phospho-L-aspartate. ATP + L-Aspartate <=> ADP + 4-Phospho-L-aspartate (R00480, EC 2.7.2.4). Catalysed by aspartate kinase: Ksed_19620, Ksed_25490.
(2) 4-Phospho-L-aspartate <=> L-Aspartate 4-semialdehyde. L-Aspartate 4-semialdehyde + Orthophosphate + NADP+ <=> 4-Phospho-L-aspartate + NADPH + H+ (R02291, EC 1.2.1.11). Catalysed by aspartate-semialdehyde dehydrogenase: Ksed_19630.
(3) L-Aspartate 4-semialdehyde <=> L-Homoserine. L-Homoserine + NAD+ <=> L-Aspartate 4-semialdehyde + NADH + H+ (R01773, EC 1.1.1.3). Catalysed by homoserine dehydrogenase: Ksed_14810. Alternatively: L-Homoserine + NADP+ <=> L-Aspartate 4-semialdehyde + NADPH + H+ (R01775, EC 1.1.1.3). Catalysed by homoserine dehydrogenase: Ksed_14810.
(4) L-Homoserine <=> O-Phospho-L-homoserine. ATP + L-Homoserine <=> ADP + O-Phospho-L-homoserine (R01771, EC 2.7.1.39). Catalysed by homoserine kinase: Ksed_14830.
(5) O-Phospho-L-homoserine <=> L-Threonine. O-Phospho-L-homoserine + H2O <=> L-Threonine + Orthophosphate (R01466, EC 4.2.3.1). Catalysed by threonine synthase: Ksed_14820.

Pyrimidine deoxyribonucleotide biosynthesis, UDP => dTTP (module M00938, complete in this genome)
(1) UDP <=> dUDP. Reaction R02018 (Ksed_17170, Ksed_21940, Ksed_21930), as in step 7 of module M00053.
(2) dUDP <=> dUTP. Reaction R02331 (Ksed_09190), as in step 8 of module M00053.
(3) dUTP <=> dUMP. dUTP + H2O <=> dUMP + Diphosphate (R02100, EC 3.6.1.23). Catalysed by dUTP diphosphatase: Ksed_15790.
(4) dUMP <=> dTMP. dUMP + 5,10-Methylenetetrahydrofolate <=> Dihydrofolate + dTMP (R02101, EC 2.1.1.45). Catalysed by thymidylate synthase: Ksed_09380.
(5) dTMP <=> dTDP. ATP + dTMP <=> ADP + dTDP (R02094, EC 2.7.4.9). Catalysed by dTMP kinase: Ksed_24870.
(6) dTDP <=> dTTP. ATP + dTDP <=> ADP + dTTP (R02093, EC 2.7.4.6). Catalysed by nucleoside-diphosphate kinase: Ksed_09190.

Guanine ribonucleotide biosynthesis, IMP => GDP,GTP (module M00050, complete in this genome)
(1) IMP <=> Xanthosine 5'-phosphate. IMP + NAD+ + H2O <=> Xanthosine 5'-phosphate + NADH + H+ (R01130, EC 1.1.1.205). Catalysed by IMP dehydrogenase: Ksed_07600, Ksed_07610.
(2) Xanthosine 5'-phosphate <=> GMP. ATP + Xanthosine 5'-phosphate + Ammonia <=> AMP + Diphosphate + GMP (R01230, EC 6.3.5.2). Catalysed by GMP synthase (glutamine-hydrolysing): Ksed_07680, Ksed_14740, Ksed_19600. Alternatively: ATP + Xanthosine 5'-phosphate + L-Glutamine + H2O <=> AMP + Diphosphate + GMP + L-Glutamate (R01231, EC 6.3.5.2). Catalysed by GMP synthase (glutamine-hydrolysing): Ksed_07680, Ksed_14740, Ksed_19600.
(3) GMP <=> GDP. ATP + GMP <=> ADP + GDP (R00332, EC 2.7.4.8). Catalysed by guanylate kinase: Ksed_12720.
(4) GDP <=> GTP. ATP + GDP <=> ADP + GTP (R00330, EC 2.7.4.6). Catalysed by nucleoside-diphosphate kinase: Ksed_09190.

Pyrimidine ribonucleotide biosynthesis, UMP => UDP/UTP,CDP/CTP (module M00052, complete in this genome)
(1) UMP <=> UDP. ATP + UMP <=> ADP + UDP (R00158, EC 2.7.4.22). Catalysed by uridylate kinase: Ksed_11210.
(2) UDP <=> UTP. ATP + UDP <=> ADP + UTP (R00156, EC 2.7.4.6). Catalysed by nucleoside-diphosphate kinase: Ksed_09190.
(3) UTP <=> CTP. ATP + UTP + Ammonia <=> ADP + Orthophosphate + CTP (R00571, EC 6.3.4.2). Catalysed by CTP synthase: Ksed_12400. Alternatively: ATP + UTP + L-Glutamine + H2O <=> ADP + Orthophosphate + CTP + L-Glutamate (R00573, EC 6.3.4.2). Catalysed by CTP synthase: Ksed_12400.
(4) CTP <=> CDP. ATP + CDP <=> ADP + CTP (R00570, EC 2.7.4.6). Catalysed by nucleoside-diphosphate kinase: Ksed_09190.

Ectoine biosynthesis, aspartate => ectoine (module M00033, complete in this genome)
(1) L-Aspartate <=> 4-Phospho-L-aspartate. Reaction R00480 (Ksed_19620, Ksed_25490), as in step 1 of module M00018.
(2) 4-Phospho-L-aspartate <=> L-Aspartate 4-semialdehyde. Reaction R02291 (Ksed_19630), as in step 2 of module M00018.
(3) L-Aspartate 4-semialdehyde <=> L-2,4-Diaminobutanoate. L-Glutamate + L-Aspartate 4-semialdehyde <=> 2-Oxoglutarate + L-2,4-Diaminobutanoate (R06977, EC 2.6.1.76). Catalysed by diaminobutyrate-2-oxoglutarate transaminase: Ksed_10990, Ksed_19650.
(4) L-2,4-Diaminobutanoate <=> N(gamma)-Acetyldiaminobutyrate. L-2,4-Diaminobutanoate + Acetyl-CoA <=> N(gamma)-Acetyldiaminobutyrate + CoA (R06978, EC 2.3.1.178). Catalysed by L-2,4-diaminobutyric acid acetyltransferase: Ksed_19640.
(5) N(gamma)-Acetyldiaminobutyrate <=> Ectoine. N(gamma)-Acetyldiaminobutyrate <=> H2O + Ectoine (R06979, EC 4.2.1.108). Catalysed by L-ectoine synthase: Ksed_19660.

NAD biosynthesis, aspartate => quinolinate => NAD (module M00115, complete in this genome)
(1) L-Aspartate <=> Iminoaspartate. L-Aspartate + Oxygen <=> Iminoaspartate + Hydrogen peroxide (R00481, EC 1.4.3.16). Catalysed by L-aspartate oxidase: Ksed_23160.
(2) Iminoaspartate <=> Quinolinate. Quinolinate + 2 H2O + Orthophosphate <=> Iminoaspartate + Glycerone phosphate (R04292, EC 2.5.1.72). Catalysed by quinolinate synthase: Ksed_23170.
(3) Quinolinate <=> Nicotinate D-ribonucleotide. Nicotinate D-ribonucleotide + Diphosphate + CO2 <=> Quinolinate + 5-Phospho-alpha-D-ribose 1-diphosphate (R03348, EC 2.4.2.19). Catalysed by nicotinate-nucleotide pyrophosphorylase (carboxylating): Ksed_23150.
(4) Nicotinate D-ribonucleotide <=> Deamino-NAD+. ATP + Nicotinate D-ribonucleotide <=> Diphosphate + Deamino-NAD+ (R03005, EC 2.7.7.18). Catalysed by nicotinate-nucleotide adenylyltransferase: Ksed_11580.
(5) Deamino-NAD+ <=> NAD+. ATP + Deamino-NAD+ + Ammonia <=> AMP + Diphosphate + NAD+ (R00189, EC 6.3.1.5). Catalysed by NAD+ synthase: Ksed_03120.

Coenzyme A biosynthesis, pantothenate => CoA (module M00120, complete in this genome)
(1) Pantothenate <=> D-4'-Phosphopantothenate. ATP + Pantothenate <=> ADP + D-4'-Phosphopantothenate (R03018, EC 2.7.1.33). Catalysed by type I pantothenate kinase: Ksed_07340.
(2) D-4'-Phosphopantothenate <=> (R)-4'-Phosphopantothenoyl-L-cysteine. CTP + D-4'-Phosphopantothenate + L-Cysteine <=> CMP + Diphosphate + (R)-4'-Phosphopantothenoyl-L-cysteine (R04231, EC 6.3.2.5). Catalysed by phosphopantothenoylcysteine decarboxylase / phosphopantothenate---cysteine ligase: Ksed_12740.
(3) (R)-4'-Phosphopantothenoyl-L-cysteine <=> Pantetheine 4'-phosphate. (R)-4'-Phosphopantothenoyl-L-cysteine <=> Pantetheine 4'-phosphate + CO2 (R03269, EC 4.1.1.36). Catalysed by phosphopantothenoylcysteine decarboxylase / phosphopantothenate---cysteine ligase: Ksed_12740.
(4) Pantetheine 4'-phosphate <=> Dephospho-CoA. ATP + Pantetheine 4'-phosphate <=> Diphosphate + Dephospho-CoA (R03035, EC 2.7.7.3). Catalysed by pantetheine-phosphate adenylyltransferase: Ksed_10840.
(5) Dephospho-CoA <=> CoA. ATP + Dephospho-CoA <=> ADP + CoA (R00130, EC 2.7.1.24). Catalysed by dephospho-CoA kinase: Ksed_13000.

Adenine ribonucleotide biosynthesis, IMP => ADP,ATP (module M00049, complete in this genome)
(1) IMP <=> N6-(1,2-Dicarboxyethyl)-AMP. GTP + IMP + L-Aspartate <=> GDP + Orthophosphate + N6-(1,2-Dicarboxyethyl)-AMP (R01135, EC 6.3.4.4). Catalysed by adenylosuccinate synthase: Ksed_05720.
(2) N6-(1,2-Dicarboxyethyl)-AMP <=> AMP. N6-(1,2-Dicarboxyethyl)-AMP <=> Fumarate + AMP (R01083, EC 4.3.2.2). Catalysed by adenylosuccinate lyase: Ksed_01820.
(3) AMP <=> ADP. ATP + AMP <=> 2 ADP (R00127, EC 2.7.4.3). Catalysed by adenylate kinase: Ksed_20660.
(4) ADP <=> ATP. ATP + NDP <=> ADP + Nucleoside triphosphate (R00331, EC 2.7.4.6). Catalysed by nucleoside-diphosphate kinase: Ksed_09190.

C1-unit interconversion, prokaryotes (module M00140, complete in this genome)
(1) Tetrahydrofolate <=> 5,10-Methylenetetrahydrofolate. 5,10-Methylenetetrahydrofolate + Glycine + H2O <=> Tetrahydrofolate + L-Serine (R00945, EC 2.1.2.1). Catalysed by glycine hydroxymethyltransferase: Ksed_18300.
(2) 5,10-Methylenetetrahydrofolate <=> 5,10-Methenyltetrahydrofolate. 5,10-Methylenetetrahydrofolate + NADP+ <=> 5,10-Methenyltetrahydrofolate + NADPH (R01220, EC 1.5.1.5). Catalysed by methylenetetrahydrofolate dehydrogenase (NADP+) / methenyltetrahydrofolate cyclohydrolase: Ksed_07820.
(3) 5,10-Methenyltetrahydrofolate <=> 10-Formyltetrahydrofolate. 5,10-Methenyltetrahydrofolate + H2O <=> 10-Formyltetrahydrofolate + H+ (R01655, EC 3.5.4.9). Catalysed by methylenetetrahydrofolate dehydrogenase (NADP+) / methenyltetrahydrofolate cyclohydrolase: Ksed_07820.
(4) 10-Formyltetrahydrofolate <=> Tetrahydrofolate. Tetrahydrofolate + Formate + ATP <=> ADP + Orthophosphate + 10-Formyltetrahydrofolate (R00943, EC 6.3.4.3). Catalysed by formate--tetrahydrofolate ligase: Ksed_12980.

Histidine degradation, histidine => N-formiminoglutamate => glutamate (module M00045, complete in this genome)
(1) L-Histidine <=> Urocanate. L-Histidine <=> Urocanate + Ammonia (R01168, EC 4.3.1.3). Catalysed by histidine ammonia-lyase: Ksed_04180.
(2) Urocanate <=> 4-Imidazolone-5-propanoate. 4-Imidazolone-5-propanoate <=> Urocanate + H2O (R02914, EC 4.2.1.49). Catalysed by urocanate hydratase: Ksed_04280.
(3) 4-Imidazolone-5-propanoate <=> N-Formimino-L-glutamate. 4-Imidazolone-5-propanoate + H2O <=> N-Formimino-L-glutamate (R02288, EC 3.5.2.7). Catalysed by imidazolonepropionase: Ksed_04430.
(4) N-Formimino-L-glutamate <=> N-Formyl-L-glutamate. Reaction R02286.
(5) N-Formyl-L-glutamate <=> L-Glutamate. Reaction R00525.
Alternative to steps 4-5: N-Formimino-L-glutamate <=> L-Glutamate. N-Formimino-L-glutamate + H2O <=> L-Glutamate + Formamide (R02285, EC 3.5.3.8). Catalysed by formiminoglutamase: Ksed_03170.

Glycine cleavage system (module M00621, complete in this genome)
(1) Glycine + Lipoylprotein <=> [Protein]-S8-aminomethyldihydrolipoyllysine + CO2 (R03425, EC 1.4.4.2). Catalysed by glycine cleavage system P protein (glycine dehydrogenase): Ksed_14930.
(2) [Protein]-S8-aminomethyldihydrolipoyllysine + Tetrahydrofolate <=> Dihydrolipoylprotein + 5,10-Methylenetetrahydrofolate + Ammonia (R04125, EC 2.1.2.10). Catalysed by glycine cleavage system T protein (aminomethyltransferase): Ksed_16310.
(3) Dihydrolipoylprotein <=> Lipoylprotein. Dihydrolipoylprotein + NAD+ <=> Lipoylprotein + NADH + H+ (R03815, EC 1.8.1.4). Catalysed by dihydrolipoyl dehydrogenase: Ksed_06120, Ksed_16340.
